One subsystem of Lactobacillus paracasei strain CAUH35 (Tjmoutinho/Lactobacillus), a genome-scale metabolic model of Lacticaseibacillus paracasei: 13 reactions and 14 genes.
The model file names no subsystems; reactions are grouped by the subsystem or pathway that their identifiers have in BiGG, VMH, KEGG or MetaCyc, so a group may be only a fragment of its pathway.

1. Succinate-semialdehyde:NADP+ oxidoreductase, EC 1.2.1.16, 1.2.1.79
   H2O + NADP + 4-Oxobutanoate => NADPH + Succinate + 2 H+  (cytosol)
   Genes: 1597_._19_._peg_._2338

2. N-Acetyl-L-aspartate amidohydrolase, EC 3.5.1.15
   H2O + N-Acetyl-L-aspartate <=> Acetate + L-Aspartate  (cytosol)
   Genes: 1597_._19_._peg_._2723

3. L-Aspartate:2-oxoglutarate aminotransferase, EC 2.6.1.1
   2-Oxoglutarate + L-Aspartate <=> L-Glutamate + Oxaloacetate  (cytosol)
   Genes: 1597_._19_._peg_._1457 or 1597_._19_._peg_._304

4. L-Glutamate:ammonia ligase (ADP-forming), EC 6.3.1.2
   ATP + NH3 + L-Glutamate => ADP + Phosphate + L-Glutamine + H+  (cytosol)
   Genes: 1597_._19_._peg_._1629

5. L-Glutamate:NADP+ oxidoreductase (transaminating), EC 1.4.1.13
   NADP + 2 L-Glutamate <=> NADPH + 2-Oxoglutarate + L-Glutamine + H+  (cytosol)
   Genes: 1597_._19_._peg_._2597 and 1597_._19_._peg_._2598

6. L-Glutamate:NADP+ oxidoreductase (deaminating), EC 1.4.1.3, 1.4.1.4
   H2O + NADP + L-Glutamate <=> NADPH + NH3 + 2-Oxoglutarate + H+  (cytosol)
   Genes: 1597_._19_._peg_._577

7. L-Citrulline:L-aspartate ligase (AMP-forming), EC 6.3.4.5
   ATP + L-Aspartate + Citrulline <=> PPi + AMP + 2 H+ + L-Argininosuccinate  (cytosol)
   Genes: 1597_._19_._peg_._2771

8. 2-(Nomega-L-arginino)succinate arginine-lyase (fumarate-forming), EC 4.3.2.1
   L-Argininosuccinate <=> L-Arginine + Fumarate  (cytosol)
   Genes: 1597_._19_._peg_._2772

9. L-Aspartate ammonia-lyase, EC 3.5.1.38, 4.3.1.1
   L-Aspartate <=> NH3 + Fumarate  (cytosol)
   Genes: 1597_._19_._peg_._2820

10. Succinate-semialdehyde:NAD+ oxidoreductase, EC 1.2.1.16, 1.2.1.24
   H2O + NAD + 4-Oxobutanoate => NADH + Succinate + 2 H+  (cytosol)
   Genes: 1597_._19_._peg_._2338

11. Carbon-dioxide:ammonia ligase (ADP-forming,carbamate-phosphorylating), EC 6.3.4.16, 6.3.4.16-
   H2O + 2 ATP + CO2 + NH3 <=> 2 ADP + Phosphate + 3 H+ + Carbamoylphosphate  (cytosol)
   Genes: 1597_._19_._peg_._2615

12. L-Alanine:NAD+ oxidoreductase (deaminating), EC 1.4.1.1
   H2O + NAD + L-Alanine <=> NADH + NH3 + Pyruvate + H+  (cytosol)
   Genes: 1597_._19_._peg_._2172

13. L-Asparagine amidohydrolase, EC 3.5.1.1, 3.5.1.38
   H2O + L-Asparagine => NH3 + L-Aspartate  (cytosol)
   Genes: 1597_._19_._peg_._2242

Subsystem: Alanine, aspartate and glutamate metabolism